One subsystem of AGORA2 Escherichia coli KTE33, a genome-scale metabolic model of Escherichia coli KTE33, version 2.01: 13 reactions and 20 genes.

reaction | equation | compartment | EC | gene rule | PMID
2-dehydro-3-deoxy-6-phosphogalactonate aldolase | 2-Dehydro-3-deoxy-D-galactonate 6-phosphate <=> Glyceraldehyde 3-phosphate + Pyruvate | cytosol | 4.1.2.21 | WEW_RS03225 | -
Tagatose-bisphosphate aldolase | D-Tagatose 1,6-biphosphate <=> Dihydroxyacetone phosphate + Glyceraldehyde 3-phosphate | cytosol | 4.1.2.40 | WEW_RS03575 | -
galactose-6-phosphate isomerase | 6-Phospho-D-galactose <=> D-Tagatose 6-phosphate | cytosol | 5.3.1.26 | WP_016159396.1 or WEW_RS07285 | -
Galactitol-1-phosphate dehydrogenase | Galactitol 1-phosphate + NAD+ <=> H+ + NADH + D-Tagatose 6-phosphate | cytosol | 1.1.1.251 | (WEW_RS15250 or WP_016158573.1) or (WP_016158573.1 or WEW_RS15250) | -
galactitol-1-phosphate:NAD+ oxidoreductase | Galactitol 1-phosphate + NAD+ <=> L-Tagatose 6-phosphate + NADH | cytosol | - | WP_016158573.1 or WEW_RS15250 | -
3-Ketolactose galactohydrolase | 3-Ketolactose + H2O <=> 3-Keto-beta-D-galactose + beta D-glucose | cytosol | - | WP_016159007.1 or WP_016159220.1 or WEW_RS08855 or WEW_RS11045 | -
b-galactosidase | H2O + Lactose => D-Galactose + D-glucose | cytosol | 3.2.1.23 | (WEW_RS08855 or WEW_RS11045 or WP_016159007.1 or WP_016159220.1) or (WP_016159220.1 or WP_016159007.1 or WEW_RS11045 or WEW_RS08855) | -
Galactokinase | ATP + D-Galactose => ADP + D-galactopyranose 1-phosphate + H+ | cytosol | 2.7.1.6 | WP_016159051.1 or WEW_RS10625 | -
Galactose-1-Phosphate Uridylyltransferase | D-galactopyranose 1-phosphate + H+ + UTP <=> Diphosphate + UDP-D-galactose(2-) | cytosol | 2.7.7.10, 2.7.7.64 | WP_000191508.1 or WEW_RS10630 | -
UDPglucose 4-Epimerase | UDPglucose <=> UDP-D-galactose(2-) | cytosol | 5.1.3.2 | WEW_RS10635 or WP_001265444.1 | -
UDPglucose-Hexose-1-Phosphate Uridylyltransferase | D-galactopyranose 1-phosphate + UDPglucose <=> D-Glucose 1-phosphate + UDP-D-galactose(2-) | cytosol | 2.7.7.12 | - | -
UTP-Glucose-1-Phosphate Uridylyltransferase | D-Glucose 1-phosphate + H+ + UTP <=> Diphosphate + UDPglucose | cytosol | 2.7.7.9 | WEW_RS15695 or WEW_RS16815 or WP_000718987.1 | -
1,4-Lactone hydroxyacylhydrolase | 1,4-Lactone + H2O <=> 4-Hydroxyacid + H+ | cytosol | - | WP_016159349.1 | -

Genes: WEW_RS03225, WP_016159396.1, WEW_RS07285, WP_016159051.1, WEW_RS10625, WP_000191508.1, WEW_RS10630, WEW_RS15695, WEW_RS16815, WP_000718987.1, WEW_RS15250, WP_016158573.1, WP_016159007.1, WP_016159220.1, WEW_RS08855, WEW_RS11045, WP_016159349.1, WEW_RS03575, WEW_RS10635, WP_001265444.1

Subsystem: Galactose metabolism